One subsystem of Path2Models BMID000000141437, a genome-scale metabolic model of Arcobacter butzleri ED-1: 23 reactions and 26 genes.
The model assigns no subsystems; reactions are grouped by the KEGG pathway of their KEGG reaction, so a group may be only a fragment of its pathway. Arrows are two-way because the pipeline did not curate directions.

- H(+) + phosphate + L-selenocysteinyl-tRNA(Sec) <-> selenophosphate + L-seryl-tRNA(Sec) in the intracellular. selenophosphate:L-seryl-tRNASec selenium transferase (EC 2.9.1.1), encoded by ABED_1421.
- H(+) + ATP + L-serine + tRNA(Sec) <-> diphosphate(3-) + AMP + L-seryl-tRNA(Sec) in the intracellular. L-serine:tRNASec ligase (AMP-forming) (EC 6.1.1.11), encoded by ABED_0320.
- ATP + L-glutamate + tRNA(Glu) <-> diphosphate(3-) + AMP + L-glutamyl-tRNA(Glu) in the intracellular. L-glutamate:tRNA(Glu) ligase (AMP-forming) (EC 6.1.1.17, 6.1.1.24), encoded by ABED_0058 or ABED_1136.
- H2O + ATP + L-glutamine zwitterion + L-glutamyl-tRNA(Glu) <-> 2 H(+) + ADP + L-glutamate + Gln-tRNA(Gln) + phosphate in the intracellular. Glu-tRNA(Gln):L-glutamine amido-ligase(ADP-forming) (EC 6.3.5.7), encoded by ABED_0030 or ABED_0211 or ABED_0968.
- H2O + ATP + L-glutamine zwitterion + L-aspartyl-tRNA(Asn) <-> 2 H(+) + ADP + L-glutamate + Asn-tRNA(Asn) + phosphate in the intracellular. Asp-tRNA(Asn):L-glutamine amido-ligase (ADP-forming) (EC 6.3.5.6), encoded by ABED_0030 or ABED_0211 or ABED_0968.
- H(+) + diphosphate(3-) + AMP + L-isoleucyl-tRNA(Ile) <-> L-isoleucine zwitterion + ATP + tRNA(Ile) in the intracellular. L-Isoleucine:tRNA(Ile) ligase (AMP-forming) (EC 6.1.1.5), encoded by ABED_0486.
- H(+) + diphosphate(3-) + AMP + L-histidyl-tRNA(His) <-> L-histidine zwitterion + ATP + tRNA(His) in the intracellular. L-Histidine:tRNA(His) ligase (AMP-forming) (EC 6.1.1.21), encoded by ABED_0911.
- H(+) + diphosphate(3-) + AMP + L-phenylalanyl-tRNA(Phe) <-> ATP + tRNA(Phe) + L-phenylalanine in the intracellular. L-Phenylalanine:tRNA(Ala) ligase (AMP-forming) (EC 6.1.1.20), encoded by ABED_1859 or ABED_1860.
- 2 H(+) + diphosphate(3-) + AMP + Arg-tRNA(Arg) <-> ATP + L-argininium(1+) + tRNA(Arg) in the intracellular. L-Arginine:tRNA(Arg) ligase (AMP-forming) (EC 6.1.1.19), encoded by ABED_1924.
- H(+) + ATP + L-cysteine zwitterion + tRNA(Cys) <-> diphosphate(3-) + AMP + L-cysteinyl-tRNA(Cys) in the intracellular. L-Cysteine:tRNA(Cys) ligase (AMP-forming) (EC 6.1.1.16), encoded by ABED_0227.
- H(+) + diphosphate(3-) + AMP + glycyl-tRNA(Gly) <-> glycine + ATP + tRNA(Gly) in the intracellular. glycine:tRNA(Gly) ligase (AMP-forming) (EC 6.1.1.14), encoded by ABED_1150 or ABED_1788.
- ATP + L-aspartate(1-) + tRNA(Asp) <-> diphosphate(3-) + AMP + L-aspartyl-tRNA(Asn) in the intracellular. L-Aspartate:tRNA(Asp) ligase (AMP-forming) (EC 6.1.1.12, 6.1.1.23), encoded by ABED_0723.
- H(+) + diphosphate(3-) + AMP + L-seryl-tRNA(Ser) <-> ATP + L-serine + tRNA(Ser) in the intracellular. L-Serine:tRNA(Ser) ligase (AMP-forming) (EC 6.1.1.11), encoded by ABED_0320.
- H(+) + diphosphate(3-) + AMP + Met-tRNA(Met) <-> ATP + L-methionine zwitterion + tRNA(Met) in the intracellular. L-Methionine:tRNAMet ligase (AMP-forming) (EC 6.1.1.10), encoded by ABED_1143.
- H(+) + diphosphate(3-) + AMP + L-valyl-tRNA(Val) <-> L-valine zwitterion + ATP + tRNA(Val) in the intracellular. L-Valine:tRNAVal ligase (AMP-forming) (EC 6.1.1.9), encoded by ABED_0537.
- H(+) + diphosphate(3-) + AMP + Ala-tRNA(Ala) <-> ATP + L-alanine zwitterion + tRNA(Ala) in the intracellular. L-Alanine:tRNA(Ala) ligase (AMP-forming) (EC 6.1.1.7), encoded by ABED_1898.
- H(+) + ATP + L-lysinium(1+) + MNXM95609 <-> diphosphate(3-) + AMP + L-lysyl-tRNA(Lys) in the intracellular. L-Lysine:tRNALys ligase (AMP-forming) (EC 6.1.1.6), encoded by ABED_0611.
- H(+) + diphosphate(3-) + AMP + Leu-tRNA(Leu) <-> L-leucine zwitterion + ATP + tRNA(Leu) in the intracellular. L-Leucine:tRNA(Leu) ligase (AMP-forming) (EC 6.1.1.4), encoded by ABED_0377.
- H(+) + diphosphate(3-) + AMP + L-threonyl-tRNA(Thr) <-> L-threonine zwitterion + ATP + tRNA(Thr) in the intracellular. L-Threonine:tRNA(Thr) ligase (AMP-forming) (EC 6.1.1.3), encoded by ABED_0071.
- H(+) + diphosphate(3-) + AMP + L-tryptophyl-tRNA(Trp) <-> ATP + tRNA(Trp) + L-tryptophan zwitterion in the intracellular. L-Tryptophan -tRNA(Trp) ligase (AMP-forming) (EC 6.1.1.2), encoded by ABED_0309.
- H(+) + diphosphate(3-) + AMP + L-tyrosyl-tRNA(Tyr) <-> ATP + L-tyrosine zwitterion + tRNA(Tyr) in the intracellular. L-Tyrosine:tRNA(Tyr) ligase (AMP-forming) (EC 6.1.1.1), encoded by ABED_0601.
- H(+) + diphosphate(3-) + AMP + L-prolyl-tRNA(Pro) <-> L-proline + ATP + tRNA(Pro) in the intracellular. L-proline:tRNA(Pro) ligase (AMP-forming) (EC 6.1.1.15), encoded by ABED_0363.
- (6S)-5,6,7,8-tetrahydrofolate + N-formylmethionyl-tRNA(fMet) <-> 10-formyltetrahydrofolate(2-) + Met-tRNA(Met) in the intracellular. 10-Formyltetrahydrofolate:L-methionyl-tRNA N-formyltransferase (EC 2.1.2.9), encoded by ABED_1490.

Genes: ABED_1421, ABED_1490, ABED_0058, ABED_1136, ABED_0486, ABED_0911, ABED_1859, ABED_1860, ABED_1924, ABED_0227, ABED_1150, ABED_1788, ABED_0723, ABED_0320, ABED_1143, ABED_0537, ABED_1898, ABED_0611, ABED_0377, ABED_0071, ABED_0309, ABED_0601, ABED_0363, ABED_0030, ABED_0211, ABED_0968

Subsystem: Aminoacyl-tRNA biosynthesis